Transport, Inner Membrane in Plasmodium cynomolgi strain B
Subsystem of Plasmodium cynomolgi strain B_GCF_000321355.1.faa (wupeng1998/PEAR), a genome-scale metabolic model of Plasmodium cynomolgi strain B. It holds 20 reactions and 6 genes.
The model file names no subsystems; reactions are grouped by the subsystem or pathway that their identifiers have in BiGG, VMH, KEGG or MetaCyc, so a group may be only a fragment of its pathway.

1. 2-Acyl-sn-glycero-3-phosphoglycerol (n-C16:1) transporter via facilitated diffusion (periplasm) (2AGPG161tipp)
   2-Acyl-sn-glycero-3-phosphoglycerol (n-C16:1) [periplasm] => 2-Acyl-sn-glycero-3-phosphoglycerol (n-C16:1) [cytosol]

2. O-Acetyl-L-serine export via facilitated transport (ACSERtpp)
   O-Acetyl-L-serine [cytosol] => O-Acetyl-L-serine [periplasm]

3. D-alanyl-D-alanine (DalaDala) transport via ABC system (periplasm) (ALAALAabcpp)
   D-Alanyl-D-alanine [periplasm] + ATP [cytosol] + H2O [cytosol] => ADP [cytosol] + D-Alanyl-D-alanine [cytosol] + H+ [cytosol] + Phosphate [cytosol]

4. Lysine/Cadaverine antiporter (periplasm) (CADVtpp)
   1,5-Diaminopentane [cytosol] + H+ [periplasm] + L-Lysine [periplasm] => 1,5-Diaminopentane [periplasm] + H+ [cytosol] + L-Lysine [cytosol]

5. Cadmium (Cd+2) transport out via proton antiport (periplasm) (CD2t4pp)
   Cadmium [cytosol] + H+ [periplasm] + Potassium [periplasm] => Cadmium [periplasm] + H+ [cytosol] + Potassium [cytosol]
   Genes: XP_004224848.1

6. CO2 transporter via diffusion (periplasm) (CO2tpp)
   CO2 [periplasm] <=> CO2 [cytosol]
   Genes: none (spontaneous)

7. Cobalt transport out via proton antiporter (periplasm) (COBALTt4pp)
   Co2+ [cytosol] + H+ [periplasm] + Potassium [periplasm] => Co2+ [periplasm] + H+ [cytosol] + Potassium [cytosol]
   Genes: XP_004224848.1

8. Cyanate transport via proton symport  periplasm (CYANt2pp)
   Hydrogen cyanide [periplasm] + H+ [periplasm] => Hydrogen cyanide [cytosol] + H+ [cytosol]

9. 1-deoxy-d-xyluose transport (DXYLUDtpp)
   1-deoxy-D-xylulose [periplasm] + H+ [periplasm] => 1-deoxy-D-xylulose [cytosol] + H+ [cytosol]

10. Iron (II) transport via ABC system (GTP) (periplasm) (FE2Gabcpp)
   Fe2+ [periplasm] + GTP [cytosol] + H2O [cytosol] => Fe2+ [cytosol] + GDP [cytosol] + H+ [cytosol] + Phosphate [cytosol]
   Genes: XP_004220982.1 or XP_004222770.1

11. Sn-glycerol-3-phosphocholine transport via ABC system (periplasm) (G3PCabcpp)
   ATP [cytosol] + Sn-Glycero-3-phosphocholine [periplasm] + H2O [cytosol] => ADP [cytosol] + Sn-Glycero-3-phosphocholine [cytosol] + H+ [cytosol] + Phosphate [cytosol]

12. Sn-glycerol-3-phosphoethanolamine transport via ABC system (periplasm) (G3PEabcpp)
   ATP [cytosol] + Sn-Glycero-3-phosphoethanolamine [periplasm] + H2O [cytosol] => ADP [cytosol] + Sn-Glycero-3-phosphoethanolamine [cytosol] + H+ [cytosol] + Phosphate [cytosol]

13. Sn-glycerol-3-phosphoglycerol transport via ABC system (periplasm) (G3PGabcpp)
   ATP [cytosol] + Glycerophosphoglycerol [periplasm] + H2O [cytosol] => ADP [cytosol] + Glycerophosphoglycerol [cytosol] + H+ [cytosol] + Phosphate [cytosol]

14. D-glucuronate transport via proton symport, reversible (periplasm) (GLCURt2rpp)
   D-Glucuronate [periplasm] + H+ [periplasm] => D-Glucuronate [cytosol] + H+ [cytosol]
   Genes: XP_004225437.1

15. H2O transport via diffusion (periplasm) (H2Otpp)
   H2O [periplasm] <=> H2O [cytosol]
   Genes: none (spontaneous)

16. Nickel transport out via antiport (periplasm) (NI2t4pp)
   H+ [periplasm] + Potassium [periplasm] + Nickel [cytosol] => H+ [cytosol] + Potassium [cytosol] + Nickel [periplasm]
   Genes: XP_004224848.1

17. Phosphatidylglycerol transport via ABC system (n-C16:1, periplasm) (PG161abcpp)
   ATP [cytosol] + H2O [cytosol] + Phosphatidylglycerol (dihexadec-9-enoyl, n-C16:1) [cytosol] => ADP [cytosol] + H+ [cytosol] + Phosphatidylglycerol (dihexadec-9-enoyl, n-C16:1) [periplasm] + Phosphate [cytosol]
   Genes: XP_004223496.1 or XP_004224054.1

18. Pyridoxamine import (PYDAMtpp)
   Pyridoxamine [periplasm] => Pyridoxamine [cytosol]

19. Thiocyanate transport via diffusion  periplasm to periplasm (TCYNTtpp)
   Thiocyanate [periplasm] <=> Thiocyanate [cytosol]
   Genes: none (spontaneous)

20. Zinc transport out via antiport (periplasm) (ZN2t4pp)
   H+ [periplasm] + Potassium [periplasm] + Zinc [cytosol] => H+ [cytosol] + Potassium [cytosol] + Zinc [periplasm]
   Genes: XP_004224848.1